One subsystem of Milne2011 - Genome-scale metabolic network of Clostridium beijerinckii (iCB925) (MathCancer/PhysiCell), a genome-scale metabolic model of an organism or community that the file does not name: 4 reactions and 8 genes.
The model file names no subsystems; reactions are grouped by the subsystem or pathway that their identifiers have in BiGG, VMH, KEGG or MetaCyc, so a group may be only a fragment of its pathway.

- h + nadph + trdox -> nadp + trdrd in the cytoplasm. Thioredoxin reductase (NADPH) (EC 1.6.4.5, 1.8.1.9), encoded by Cbei_2681 or Cbei_3328 or Cbei_0778 or Cbei_0124.
- fum + q8h2 -> q8 + succ in the cytoplasm. Fumarate reductase, encoded by Cbei_0793.
- glyc3p + q8 -> dhap + q8h2 in the cytoplasm. Glycerol-3-phosphate dehydrogenase (ubiquinone-8), encoded by Cbei_4508.
- 2 h + 2 nadh + 2 q8 -> 2 nad + 2 q8h2 in the cytoplasm. NADH dehydrogenase (ubiquinone-8 & 3 protons) (EC 1.6.5.3), encoded by Cbei_2994 or Cbei_4112.

Genes: Cbei_0793, Cbei_4508, Cbei_2994, Cbei_4112, Cbei_2681, Cbei_3328, Cbei_0778, Cbei_0124

Subsystem: Oxidative Phosphorylation